Path2Models BMID000000140968: Fatty acid elongation
Organism: Escherichia coli (strain 55989 / EAEC)
25 reactions and 15 genes.
The model assigns no subsystems; reactions are grouped by the KEGG pathway of their KEGG reaction, so a group may be only a fragment of its pathway. Arrows are two-way because the pipeline did not curate directions.

- CoA + 3-oxohexanoyl-CoA ⇌ acetyl-CoA(4-) + butanoyl-CoA in the intracellular. butanoyl-CoA:acetyl-CoA C-butanoyltransferase (EC 2.3.1.155, 2.3.1.16, 2.3.1.9), encoded by EC55989_3121 or EC55989_2586 or EC55989_4320.
- CoA + 3-oxooctanoyl-CoA ⇌ acetyl-CoA(4-) + hexanoyl-CoA in the intracellular. Hexanoyl-CoA:acetyl-CoA C-acyltransferase (EC 2.3.1.155, 2.3.1.16, 2.3.1.9), encoded by EC55989_2586 or EC55989_4320.
- CoA + 3-oxodecanoyl-CoA ⇌ acetyl-CoA(4-) + octanoyl-CoA(4-) in the intracellular. Octanoyl-CoA:acetyl-CoA C-acyltransferase (EC 2.3.1.155, 2.3.1.16, 2.3.1.9), encoded by EC55989_2586 or EC55989_4320.
- CoA + 3-oxolauroyl-CoA ⇌ acetyl-CoA(4-) + decanoyl-CoA in the intracellular. Decanoyl-CoA:acetyl-CoA C-acyltransferase (EC 2.3.1.155, 2.3.1.16, 2.3.1.9), encoded by EC55989_2586 or EC55989_4320.
- CoA + 3-oxotetradecanoyl-CoA ⇌ acetyl-CoA(4-) + lauroyl-CoA(4-) in the intracellular. Lauroyl-CoA:acetyl-CoA C-acyltransferase (EC 2.3.1.155, 2.3.1.16, 2.3.1.9), encoded by EC55989_2586 or EC55989_4320.
- CoA + 3-oxopalmitoyl-CoA(4-) ⇌ acetyl-CoA(4-) + myristoyl-CoA(4-) in the intracellular. myristoyl-CoA:acetylCoA C-myristoyltransferase (EC 2.3.1.155, 2.3.1.16, 2.3.1.9), encoded by EC55989_2586 or EC55989_4320.
- H(+) + NADPH + trans-tetradec-2-enoyl-CoA ⇌ myristoyl-CoA(4-) + NADP(+) in the intracellular. trans-Tetradec-2-enoyl-CoA reductase (EC 1.3.1.38, 1.3.1.8), encoded by EC55989_0245.
- H(+) + (E)-hexadec-2-enoyl-CoA + NADPH ⇌ NADP(+) + palmitoyl-CoA in the intracellular. hexadecanoyl-CoA:NADP+ trans-2-oxidoreductase (EC 1.3.1.38, 1.3.1.8), encoded by EC55989_0245.
- H(+) + NADPH + trans-dodec-2-enoyl-CoA(4-) ⇌ lauroyl-CoA(4-) + NADP(+) in the intracellular. trans-Dodec-2-enoyl-CoA reductase (EC 1.3.1.38, 1.3.1.8), encoded by EC55989_0245.
- H(+) + trans-dec-2-enoyl-CoA + NADPH ⇌ decanoyl-CoA + NADP(+) in the intracellular. trans-Dec-2-enoyl-CoA reductase (EC 1.3.1.38, 1.3.1.8), encoded by EC55989_0245.
- H(+) + NADPH + trans-oct-2-enoyl-CoA ⇌ octanoyl-CoA(4-) + NADP(+) in the intracellular. trans-Oct-2-enoyl-CoA reductase (EC 1.3.1.38, 1.3.1.8), encoded by EC55989_0245.
- H(+) + NADPH + trans-hex-2-enoyl-CoA ⇌ NADP(+) + hexanoyl-CoA in the intracellular. trans-Hex-2-enoyl-CoA reductase (EC 1.3.1.38, 1.3.1.8), encoded by EC55989_0245.
- H2O + palmitoyl-CoA ⇌ H(+) + palmitate + CoA in the intracellular. Palmitoyl-CoA hydrolase (EC 3.1.2.2, 3.1.2.22), encoded by EC55989_1351 or EC55989_0466 or EC55989_0507 or EC55989_1978 or MetaCyc_GJOM_735_MONOMER or MetaCyc_GJOM_1379_MONOMER or MetaCyc_GJOM_2562_MONOMER.
- H(+) + NADH(2-) + 3-oxohexanoyl-CoA ⇌ (S)-3-hydroxyhexanoyl-CoA + NAD(+) in the intracellular. (S)-hydroxyhexanoyl-CoA:NAD+ oxidoreductase (EC 1.1.1.211, 1.1.1.35), encoded by EC55989_2585 or EC55989_4321.
- H2O + trans-hex-2-enoyl-CoA ⇌ (S)-3-hydroxyhexanoyl-CoA in the intracellular. (S)-Hydroxyhexanoyl-CoA hydro-lyase (EC 4.2.1.-, 4.2.1.17, 4.2.1.74), encoded by EC55989_1529 or EC55989_2585 or EC55989_4321.
- H(+) + NADH(2-) + 3-oxooctanoyl-CoA ⇌ (S)-3-hydroxyoctanoyl-CoA + NAD(+) in the intracellular. (S)-hydroxyoctanoyl-CoA:NAD+ oxidoreductase (EC 1.1.1.211, 1.1.1.35), encoded by EC55989_2585 or EC55989_4321.
- H2O + trans-oct-2-enoyl-CoA ⇌ (S)-3-hydroxyoctanoyl-CoA in the intracellular. (S)-Hydroxyoctanoyl-CoA hydro-lyase (EC 4.2.1.17, 4.2.1.74), encoded by EC55989_1529 or EC55989_2585 or EC55989_4321.
- H(+) + NADH(2-) + 3-oxodecanoyl-CoA ⇌ (S)-3-hydroxydecanoyl-CoA + NAD(+) in the intracellular. (S)-hydroxydecanoyl-CoA:NAD+ oxidoreductase (EC 1.1.1.211, 1.1.1.35), encoded by EC55989_2585 or EC55989_4321.
- H2O + trans-dec-2-enoyl-CoA ⇌ (S)-3-hydroxydecanoyl-CoA in the intracellular. (S)-Hydroxydecanoyl-CoA hydro-lyase (EC 4.2.1.17, 4.2.1.74), encoded by EC55989_1529 or EC55989_2585 or EC55989_4321 or MetaCyc_GJOM_1557_MONOMER.
- H(+) + NADH(2-) + 3-oxolauroyl-CoA ⇌ (S)-3-hydroxylauroyl-CoA + NAD(+) in the intracellular. (S)-3-hydroxydodecanoyl-CoA:NAD+ oxidoreductase (EC 1.1.1.211, 1.1.1.35), encoded by EC55989_2585 or EC55989_4321.
- H2O + trans-dodec-2-enoyl-CoA(4-) ⇌ (S)-3-hydroxylauroyl-CoA in the intracellular. (S)-3-Hydroxydodecanoyl-CoA hydro-lyase (EC 4.2.1.17, 4.2.1.74), encoded by EC55989_1529 or EC55989_2585 or EC55989_4321.
- H(+) + NADH(2-) + 3-oxotetradecanoyl-CoA ⇌ (S)-3-hydroxytetradecanoyl-CoA + NAD(+) in the intracellular. (S)-3-Hydroxytetradecanoyl-CoA:NAD+ oxidoreductase (EC 1.1.1.211, 1.1.1.35), encoded by EC55989_2585 or EC55989_4321.
- H2O + trans-tetradec-2-enoyl-CoA ⇌ (S)-3-hydroxytetradecanoyl-CoA in the intracellular. (S)-3-Hydroxytetradecanoyl-CoA hydro-lyase (EC 4.2.1.17, 4.2.1.74), encoded by EC55989_1529 or EC55989_2585 or EC55989_4321.
- H(+) + NADH(2-) + 3-oxopalmitoyl-CoA(4-) ⇌ NAD(+) + (S)-3-hydroxypalmitoyl-CoA in the intracellular. (S)-3-Hydroxyhexadecanoyl-CoA:NAD+ oxidoreductase (EC 1.1.1.211, 1.1.1.35), encoded by EC55989_2585 or EC55989_4321.
- H2O + (E)-hexadec-2-enoyl-CoA ⇌ (S)-3-hydroxypalmitoyl-CoA in the intracellular. (S)-3-Hydroxyhexadecanoyl-CoA hydro-lyase (EC 4.2.1.17, 4.2.1.74), encoded by EC55989_1529 or EC55989_2585 or EC55989_4321.

Genes: EC55989_3121, EC55989_2586, EC55989_4320, EC55989_2585, EC55989_4321, EC55989_1529, MetaCyc_GJOM_1557_MONOMER, EC55989_1351, EC55989_0466, EC55989_0507, EC55989_1978, MetaCyc_GJOM_735_MONOMER, MetaCyc_GJOM_1379_MONOMER, MetaCyc_GJOM_2562_MONOMER, EC55989_0245